One subsystem of AGORA2 Streptococcus pneumoniae GA44128, a genome-scale metabolic model of Streptococcus pneumoniae GA44128, version 2.01: 3 reactions and 4 genes.

reaction | equation | compartment | EC | gene rule | PMID
prephenate dehydrogenase | NAD+ + Prephenate → 3-(4-hydroxyphenyl)pyruvate + CO2 + NADH | cytosol | 1.3.1.12 | 760820.3.1337_15.peg | -
Tyrosine Transaminase | 2-Oxoglutarate + L-tyrosine ⇌ 3-(4-hydroxyphenyl)pyruvate + L-glutamate | cytosol | 2.6.1.1, 2.6.1.5, 2.6.1.57, 2.6.1.9 | 760820.3.1497_21.peg or 760820.3.20_18.peg | -
PrephenateNADP+ oxidoreductase(decarboxylating) | NADP+ + Prephenate → 3-(4-hydroxyphenyl)pyruvate + CO2 + NADPH | cytosol | 1.3.1.13 | CN71_RS09750 | -

Genes: 760820.3.1337_15.peg, CN71_RS09750, 760820.3.1497_21.peg, 760820.3.20_18.peg

Subsystem: Tyrosine metabolism